# Biosynthesis of nucleotide sugars - Legionella israelensis
KEGG pathway lib01250
Organism: Legionella israelensis (Prokaryotes > Bacteria > other Gammaproteobacteria > Legionella)
The steps and any description are KEGG's general ones. This genome's genes are matched to them by orthology.
Class: Pathway map

UDP-MurNAc biosynthesis, Fru-6P => UDP-MurNAc (module M00995, complete in this genome)
1) D-Fructose 6-phosphate => D-Glucosamine 6-phosphate. L-Glutamine + D-Fructose 6-phosphate <=> L-Glutamate + D-Glucosamine 6-phosphate (R00768, EC 2.6.1.16). Catalysed by glutamine---fructose-6-phosphate transaminase (isomerizing): glmS (E4T55_06375).
2) D-Glucosamine 6-phosphate => alpha-D-Glucosamine 1-phosphate. alpha-D-Glucosamine 1-phosphate <=> D-Glucosamine 6-phosphate (R02060, EC 5.4.2.10). Catalysed by phosphoglucosamine mutase: glmM (E4T55_05830).
3) alpha-D-Glucosamine 1-phosphate => N-Acetyl-alpha-D-glucosamine 1-phosphate. Acetyl-CoA + alpha-D-Glucosamine 1-phosphate <=> CoA + N-Acetyl-alpha-D-glucosamine 1-phosphate (R05332, EC 2.3.1.157). Catalysed by bifunctional UDP-N-acetylglucosamine pyrophosphorylase / glucosamine-1-phosphate N-acetyltransferase: glmU (E4T55_12280).
4) N-Acetyl-alpha-D-glucosamine 1-phosphate => UDP-N-acetyl-alpha-D-glucosamine. UTP + N-Acetyl-alpha-D-glucosamine 1-phosphate <=> Diphosphate + UDP-N-acetyl-alpha-D-glucosamine (R00416, EC 2.7.7.23). Catalysed by bifunctional UDP-N-acetylglucosamine pyrophosphorylase / glucosamine-1-phosphate N-acetyltransferase: glmU.
5) UDP-N-acetyl-alpha-D-glucosamine => UDP-N-acetyl-3-(1-carboxyvinyl)-D-glucosamine. Phosphoenolpyruvate + UDP-N-acetyl-alpha-D-glucosamine <=> UDP-N-acetyl-3-(1-carboxyvinyl)-D-glucosamine + Orthophosphate (R00660, EC 2.5.1.7). Catalysed by UDP-N-acetylglucosamine 1-carboxyvinyltransferase: murA (E4T55_13335).
6) UDP-N-acetyl-3-(1-carboxyvinyl)-D-glucosamine => UDP-N-acetylmuramate. UDP-N-acetylmuramate + NAD+ <=> UDP-N-acetyl-3-(1-carboxyvinyl)-D-glucosamine + NADH + H+ (R03191, EC 1.3.1.98). Catalysed by UDP-N-acetylmuramate dehydrogenase: murB (E4T55_04830). Alternatively: UDP-N-acetylmuramate + NADP+ <=> UDP-N-acetyl-3-(1-carboxyvinyl)-D-glucosamine + NADPH + H+ (R03192, EC 1.3.1.98). Catalysed by UDP-N-acetylmuramate dehydrogenase: murB.

CMP-KDO biosynthesis, ribulose-5P => CMP-KDO (module M00063, complete in this genome)
1) D-Ribulose 5-phosphate => D-Arabinose 5-phosphate. D-Arabinose 5-phosphate <=> D-Ribulose 5-phosphate (R01530, EC 5.3.1.13). Catalysed by arabinose-5-phosphate isomerase: E4T55_13370.
2) D-Arabinose 5-phosphate => 3-Deoxy-D-manno-octulosonate 8-phosphate. 3-Deoxy-D-manno-octulosonate 8-phosphate + Orthophosphate <=> Phosphoenolpyruvate + D-Arabinose 5-phosphate + H2O (R03254, EC 2.5.1.55). Catalysed by 2-dehydro-3-deoxyphosphooctonate aldolase (KDO 8-P synthase): E4T55_13845.
3) 3-Deoxy-D-manno-octulosonate 8-phosphate => 3-Deoxy-D-manno-octulosonate. 3-Deoxy-D-manno-octulosonate 8-phosphate + H2O <=> 3-Deoxy-D-manno-octulosonate + Orthophosphate (R03350, EC 3.1.3.45). Catalysed by 3-deoxy-D-manno-octulosonate 8-phosphate phosphatase (KDO 8-P phosphatase): E4T55_13375.
4) 3-Deoxy-D-manno-octulosonate => CMP-3-deoxy-D-manno-octulosonate. CTP + 3-Deoxy-D-manno-octulosonate <=> Diphosphate + CMP-3-deoxy-D-manno-octulosonate (R03351, EC 2.7.7.38). Catalysed by 3-deoxy-manno-octulosonate cytidylyltransferase (CMP-KDO synthetase): kdsB (E4T55_04090).

dTDP-L-Rha biosynthesis, Glc-1P => dTDP-L-Rha (module M00793, complete in this genome)
1) D-Glucose 1-phosphate => dTDP-glucose. dTTP + D-Glucose 1-phosphate <=> Diphosphate + dTDP-glucose (R02328, EC 2.7.7.24). Catalysed by glucose-1-phosphate thymidylyltransferase: E4T55_12890.
2) dTDP-glucose => dTDP-4-oxo-6-deoxy-D-glucose. dTDP-glucose <=> dTDP-4-oxo-6-deoxy-D-glucose + H2O (R06513, EC 4.2.1.46). Catalysed by dTDP-glucose 4,6-dehydratase: rfbB (E4T55_12880).
3) dTDP-4-oxo-6-deoxy-D-glucose <=> dTDP-4-dehydro-beta-L-rhamnose (R06514, EC 5.1.3.13). Catalysed by dTDP-4-dehydrorhamnose 3,5-epimerase: rfbC (E4T55_12895).
4) dTDP-4-dehydro-beta-L-rhamnose => dTDP-L-rhamnose. dTDP-L-rhamnose + NADP+ <=> dTDP-4-dehydro-beta-L-rhamnose + NADPH + H+ (R02777, EC 1.1.1.133). Catalysed by dTDP-4-dehydrorhamnose reductase: rfbD (E4T55_12885).

GDP-Man biosynthesis, Fru-6P => GDP-Man (module M01000, complete in this genome)
1) D-Fructose 6-phosphate <=> D-Mannose 6-phosphate. D-Mannose 6-phosphate <=> D-Fructose 6-phosphate (R00772, EC 5.3.1.8). Catalysed by mannose-1-phosphate guanylyltransferase / mannose-6-phosphate isomerase: E4T55_06055.
2) D-Mannose 6-phosphate <=> D-Mannose 1-phosphate (R01818, EC 5.4.2.8). Catalysed by phosphomannomutase / phosphoglucomutase: E4T55_04920.
3) D-Mannose 1-phosphate => GDP-mannose. GTP + D-Mannose 1-phosphate <=> Diphosphate + GDP-mannose (R00885, EC 2.7.7.13). Catalysed by mannose-1-phosphate guanylyltransferase / mannose-6-phosphate isomerase: E4T55_06055.

UDP-MurNAc biosynthesis, anhMurNAc => UDP-MurNAc (module M00996, partly present)
1) 1,6-Anhydro-N-acetyl-beta-muramate => N-Acetylmuramic acid 6-phosphate. ATP + 1,6-Anhydro-N-acetyl-beta-muramate + H2O <=> ADP + N-Acetylmuramic acid 6-phosphate (R12755, EC 2.7.1.170). Catalysed by anhydro-N-acetylmuramic acid kinase: E4T55_00280.
2) N-Acetylmuramic acid 6-phosphate => N-Acetylmuramate. Reaction R11785. No gene is listed for this step.
3) N-Acetylmuramate => N-Acetylmuramic acid alpha-1-phosphate. N-Acetylmuramate + ATP <=> N-Acetylmuramic acid alpha-1-phosphate + ADP (R11024, EC 2.7.1.221). Catalysed by N-acetylmuramate 1-kinase: E4T55_08470.
4) N-Acetylmuramic acid alpha-1-phosphate => UDP-N-acetylmuramate. N-Acetylmuramic acid alpha-1-phosphate + UTP <=> UDP-N-acetylmuramate + Diphosphate (R11025, EC 2.7.7.99). Catalysed by N-acetyl-alpha-D-muramate 1-phosphate uridylyltransferase: E4T55_08465.

UDP-Glc biosynthesis, Glc => UDP-Glc (module M00549, partly present)
1) alpha-D-Glucose => alpha-D-Glucose 6-phosphate. ATP + alpha-D-Glucose <=> ADP + alpha-D-Glucose 6-phosphate (R01786, EC 2.7.1.2). Catalysed by glucokinase: E4T55_01135.
2) alpha-D-Glucose 6-phosphate => D-Glucose 1-phosphate. D-Glucose 1-phosphate <=> alpha-D-Glucose 6-phosphate (R00959, EC 5.4.2.2). Catalysed by phosphomannomutase / phosphoglucomutase: E4T55_04920.
3) D-Glucose 1-phosphate => UDP-glucose. Reaction R00289. No gene is listed for this step.

UDP-GalNAcA biosynthesis, UDP-GlcNAc => UDP-GalNAcA (module M01036, partly present)
1) UDP-N-acetyl-alpha-D-glucosamine => UDP-N-acetyl-2-amino-2-deoxy-D-glucuronate. UDP-N-acetyl-alpha-D-glucosamine + 2 NAD+ + H2O <=> UDP-N-acetyl-2-amino-2-deoxy-D-glucuronate + 2 NADH + 2 H+ (R00421, EC 1.1.1.136). Catalysed by UDP-N-acetyl-D-glucosamine/UDP-N-acetyl-D-galactosamine dehydrogenase: E4T55_13145.
2) UDP-N-acetyl-2-amino-2-deoxy-D-glucuronate <=> UDP-N-acetyl-D-galactosaminuronic acid. Reaction R08706. No gene is listed for this step.
3) From the substrate of step 1: UDP-N-acetyl-alpha-D-glucosamine <=> UDP-N-acetyl-D-galactosamine. Reaction R00418. No gene is listed for this step.
4) UDP-N-acetyl-D-galactosamine => UDP-N-acetyl-D-galactosaminuronic acid. UDP-N-acetyl-D-galactosamine + 2 NAD+ + H2O <=> UDP-N-acetyl-D-galactosaminuronic acid + 2 NADH + 2 H+ (R06894, EC 1.1.1.-). Catalysed by UDP-N-acetyl-D-glucosamine/UDP-N-acetyl-D-galactosamine dehydrogenase: E4T55_13145.

UDP-QuiNAc biosynthesis, UDP-GlcNAc => UDP-QuiNAc (module M01009, partly present)
1) UDP-N-acetyl-alpha-D-glucosamine => UDP-2-acetamido-4-dehydro-2,6-dideoxyglucose. Reaction R10266. No gene is listed for this step.
2) UDP-2-acetamido-4-dehydro-2,6-dideoxyglucose => UDP-2-acetamido-2,6-dideoxy-alpha-D-glucose. UDP-2-acetamido-4-dehydro-2,6-dideoxyglucose + NADPH + H+ <=> UDP-2-acetamido-2,6-dideoxy-alpha-D-glucose + NADP+ (R12556, EC 1.1.1.426). Catalysed by UDP-N-acetyl-alpha-D-quinovosamine dehydrogenase: E4T55_12955. Alternatively: UDP-2-acetamido-4-dehydro-2,6-dideoxyglucose + NADH + H+ <=> UDP-2-acetamido-2,6-dideoxy-alpha-D-glucose + NAD+ (R12760, EC 1.1.1.426). Catalysed by UDP-N-acetyl-alpha-D-quinovosamine dehydrogenase: E4T55_12955.

Further reactions
  CDP-4-dehydro-6-deoxy-D-glucose => CDP-4-dehydro-3,6-dideoxy-D-glucose. CDP-4-dehydro-3,6-dideoxy-D-glucose + NAD+ + H2O <=> CDP-4-dehydro-6-deoxy-D-glucose + NADH + H+ (R03391, EC 1.17.1.1). Catalysed by CDP-4-dehydro-6-deoxyglucose reductase, E3: E4T55_09025.
  CDP-4-dehydro-6-deoxy-D-glucose => CDP-4-dehydro-3,6-dideoxy-D-glucose. CDP-4-dehydro-3,6-dideoxy-D-glucose + NADP+ + H2O <=> CDP-4-dehydro-6-deoxy-D-glucose + NADPH + H+ (R03392, EC 1.17.1.1). Catalysed by CDP-4-dehydro-6-deoxyglucose reductase, E3: E4T55_09025.
  UDP-2-acetamido-2-deoxy-alpha-D-ribo-hex-3-uluronate => UDP-2-acetamido-3-amino-2,3-dideoxy-alpha-D-glucuronate. UDP-2-acetamido-2-deoxy-alpha-D-ribo-hex-3-uluronate + L-Glutamate <=> UDP-2-acetamido-3-amino-2,3-dideoxy-alpha-D-glucuronate + 2-Oxoglutarate (R10141, EC 2.6.1.98). Catalysed by UDP-2-acetamido-2-deoxy-ribo-hexuluronate aminotransferase: E4T55_00670.
  UDP-glucose <=> UDP-alpha-D-galactose (R00291, EC 5.1.3.2). Catalysed by UDP-glucose 4-epimerase: E4T55_02235.
  alpha-D-Glucose 6-phosphate <=> D-Fructose 6-phosphate (R13199, EC 5.3.1.9). Catalysed by glucose-6-phosphate isomerase: E4T55_13060.
  N-Acetyl-D-glucosamine => N-Acetyl-alpha-D-glucosamine 1-phosphate. N-Acetyl-D-glucosamine + ATP <=> N-Acetyl-alpha-D-glucosamine 1-phosphate + ADP (R08968, EC 2.7.1.162, 2.7.1.-). Catalysed by N-acetylmuramate 1-kinase: E4T55_08470.

Modules complete in this genome
  CMP-KDO biosynthesis, ribulose-5P => CMP-KDO (M00063)
  dTDP-L-Rha biosynthesis, Glc-1P => dTDP-L-Rha (M00793)
  UDP-GlcNAc biosynthesis, prokaryotes, Fru-6P => UDP-GlcNAc (M00909)
  UDP-MurNAc biosynthesis, Fru-6P => UDP-MurNAc (M00995)
  GDP-Man biosynthesis, Fru-6P => GDP-Man (M01000)
